Thiamine metabolism in Coprococcus eutactus
Subsystem of 33043.0 (lanl/friendlyNets), a genome-scale metabolic model of Coprococcus eutactus. It holds 9 reactions and 9 genes.
The model file names no subsystems; reactions are grouped by the subsystem or pathway that their identifiers have in BiGG, VMH, KEGG or MetaCyc, so a group may be only a fragment of its pathway.

1. ATP:4-amino-5-hydroxymethyl-2-methylpyrimidine 5-phosphotransferase (rxn02484_c0), EC 2.7.1.49
   Toxopyrimidine + ATP → 4-Amino-5-phosphomethyl-2-methylpyrimidine + ADP + H+  (cytosol)
   Genes: thiD [WP_044997980.1]

2. ATP:4-amino-2-methyl-5-phosphomethylpyrimidine phosphotransferase (rxn03108_c0), EC 2.7.4.7
   ATP + H+ + 4-Amino-5-phosphomethyl-2-methylpyrimidine → ADP + 4-Amino-2-methyl-5-diphosphomethylpyrimidine  (cytosol)
   Genes: thiD [WP_044997980.1]

3. 2-methyl-4-amino-5-hydroxymethylpyrimidine-diphosphate:4-methyl-5-(2-phosphoethyl)-thiazole 2-methyl-4-aminopyridine-5-methenyltransferase (rxn02305_c0), EC 2.5.1.3
   4-Methyl-5--2-phosphoethyl-thiazole + 4-Amino-2-methyl-5-diphosphomethylpyrimidine → Thiamine phosphate + PPi  (cytosol)
   Genes: WP_044997981.1 or thiE [WP_004849419.1]

4. ATP:thiamin-phosphate phosphotransferase (rxn00438_c0), EC 2.7.4.16
   ATP + H+ + Thiamine phosphate → ADP + TPP  (cytosol)
   Genes: NQ536_RS01325 [WP_004851966.1]

5. thiamine-phosphate diphosphorylase (rxn23042_c0), EC 2.5.1.3
   2-(2-Carboxy-4-methylthiazol-5-yl)ethyl phosphate + 2 H+ + 4-Amino-2-methyl-5-diphosphomethylpyrimidine → CO2 + PPi + Thiamine phosphate  (cytosol)
   Genes: WP_044997981.1 or thiE [WP_004849419.1]

6. thiC (gene name) (rxn20643_c0), EC 4.1.99.17
   S-Adenosyl-L-methionine + AIR ⇌ CO + 5'-Deoxyadenosine + Formate + L-Methionine + H+ + 4-Amino-5-phosphomethyl-2-methylpyrimidine  (cytosol)
   Genes: thiC [WP_004850265.1]

7. ATP:thiamine diphosphotransferase (rxn00440_c0), EC 2.7.6.2
   Thiamin + ATP → TPP + AMP + H+  (cytosol)
   Genes: NQ536_RS05690 [WP_004853115.1]

8. 1-Deoxy-D-xylulose-5-phosphate pyruvate-lyase (carboxylating) (rxn03909_c0), EC 2.2.1.7
   Pyruvate + H+ + Glyceraldehyde3-phosphate → CO2 + 1-deoxy-D-xylulose5-phosphate  (cytosol)
   Genes: dxs [WP_004848912.1] or NQ536_RS12565 [WP_004850679.1]

9. ATP:4-methyl-5-(2-hydroxyethyl)-thiazole 2-phosphotransferase (rxn03075_c0), EC 2.7.1.50
   4-Methyl-5--2-hydroxyethyl-thiazole + ATP → ADP + H+ + 4-Methyl-5--2-phosphoethyl-thiazole  (cytosol)
   Genes: thiM [WP_004850873.1]